One subsystem of panLactobacillus_jensenii (korem-lab/pymgpipe), a genome-scale metabolic model of an organism or community that the file does not name: 73 reactions.

- dTDP-4-amino-4,6-dideoxy-D-galactose ⇌ dTDP-3-oxo-4,6-dideoxy-D-glucose + Ammonium in the cytosol. dTDP-4-amino-4,6-dideoxy-D-glucose ammonia-lyase(dTDP-3-oxo-4,6-dideoxy-D-glucose-forming), no gene assigned.
- CMP + 2 H+ + Plasmenylethanolamine ⇌ 1-Alkenyl-2-acylglycerol + CDP-ethanolamine(1-) in the cytosol. R07384, no gene assigned.
- N-Acetyl-beta-D-mannosaminyl-1,4-N-acetyl-D- glucosaminyldiphosphoundecaprenol + 45 CDPglycerol ⇌ 45 CMP + 45 H+ + Prenol-45n teichoic acid in the cytosol. CDP-glycerol polyglycerophosphate glycerophosphotransferase, no gene assigned.
- 45 D-alanine + 45 ATP + Prenol-45n teichoic acid → 45 AMP + 45 H2O + 45 Diphosphate + Prenol-45n teichoic acid-alanine substituted in the cytosol. D-alanine-polyphosphoribitol ligase, no gene assigned.
- Peptidoglycan polymer (n-1 subunits) + Prenol-45n teichoic acid-alanine substituted ⇌ glycerol teichoic acid (n=45), linked, D-ala substituted + Undecaprenyl phosphate in the cytosol. Teichoic acid D-alanine substituted export, no gene assigned.
- UDP-N-acetyl-alpha-D-glucosamine(2-) + Undecaprenyl phosphate → UMP + Undecaprenyl diphospho N-acetyl-glucosamine in the cytosol. UDP-N-acetylglucosamine:undecaprenylphosphate N-acetylglucosamine -1-phosphate transferase, no gene assigned.
- H2O + 30 UDP-N-acetyl-D-galactosamine(2-) + 30 UDPglucose ⇌ minor teichoic acid (acetylgalactosamine glucose phosphate, n=30) + 30 UDP + 30 UMP in the cytosol. Minor teichoic acid synthesis (n=30), no gene assigned.
- UDP-N-acetylmuramoyl-L-alanyl-gamma-D-glutamyl-L-lysyl-D-alanyl-D-alanine + Undecaprenyl phosphate → Undecaprenyl-diphospho-N-acetylmuramoyl-L-alanyl-gamma-D-glutamyl-L-lysyl-D-alanyl-D-alanine + UMP in the cytosol. phospho-N-acetylmuramoyl-pentapeptide-transferase (gamma-glutamate) (EC 2.7.8.13), no gene assigned.
- Undecaprenyl-diphospho-N-acetylmuramoyl-L-alanyl-gamma-D-glutamyl-L-lysyl-D-alanyl-D-alanine + UDP-N-acetyl-alpha-D-glucosamine(2-) → H+ + Undecaprenyl-diphospho-N-acetylmuramoyl-(N-acetylglucosamine)-L-alanyl-gamma-D-glutamyl-L-lysyl-D-alanyl-D-alanine + UDP in the cytosol. UDP-N-acetylglucosamine-N-acetylmuramyl-(pentapeptide)pyrophosphoryl-undecaprenol N-acetylglucosamine transferase (EC 2.4.1.227), no gene assigned.
- ATP + Ammonium + Undecaprenyl-diphospho-N-acetylmuramoyl-(N-acetylglucosamine)-L-alanyl-gamma-D-glutamyl-L-lysyl-D-alanyl-D-alanine → ADP + H+ + phosphate + Undecaprenyl-diphospho-N-acetylmuramoyl-(N-acetylglucosamine)-L-alanyl-D-isoglutaminyl-L-lysyl-D-alanyl-D-alanine in the cytosol. glutamine synthetase (uaaGgla) (EC 6.3.1.2, 6.3.5.-), no gene assigned.
- Undecaprenyl phosphate + UDP-N-acetylmuramoyl-L-alanyl-D-glutamyl-meso-2,6-diaminopimeloyl-D-alanyl-D-alanine → Undecaprenyl-diphospho-N-acetylmuramoyl-L-alanyl-D-glutamyl-meso-2,6-diaminopimeloyl-D-alanyl-D-alanine + UMP in the cytosol. phospho-N-acetylmuramoyl-pentapeptide-transferase (meso-2,6-diaminopimelate) (EC 2.7.8.13), no gene assigned.
- UDP-N-acetyl-alpha-D-glucosamine(2-) + Undecaprenyl-diphospho-N-acetylmuramoyl-L-alanyl-D-glutamyl-meso-2,6-diaminopimeloyl-D-alanyl-D-alanine → H+ + Undecaprenyl-diphospho-N-acetylmuramoyl-(N-acetylglucosamine)-L-ala-D-glu-meso-2,6-diaminopimeloyl-D-ala-D-ala + UDP in the cytosol. UDP-N-acetylglucosamine-N-acetylmuramyl-(pentapeptide)pyrophosphoryl-undecaprenol N-acetylglucosamine transferase (EC 2.4.1.227), no gene assigned.
- ATP + Ammonium + Undecaprenyl-diphospho-N-acetylmuramoyl-(N-acetylglucosamine)-L-ala-D-glu-meso-2,6-diaminopimeloyl-D-ala-D-ala → ADP + H+ + phosphate + Undecaprenyl-diphospho-N-acetylmuramoyl-(N-acetylglucosamine)-L-alanyl-D-glutaminyl-meso-2,6-diaminopimeloyl-D-alanyl-D-alanine in the cytosol. glutamine synthetase (uaagmda) (EC 6.3.1.2), no gene assigned.
- Peptidoglycan polymer (n-1 subunits) + H+ + Undecaprenyl-diphospho-N-acetylmuramoyl-(N-acetylglucosamine)-L-ala-D-glu-meso-2,6-diaminopimeloyl-D-ala-D-ala → Peptidoglycan polymer (n subunits) + CO2 + Undecaprenyl diphosphate in the cytosol. Peptidoglycan subunit synthesis, no gene assigned.
- H2O + Undecaprenyl diphosphate → H+ + phosphate + Undecaprenyl phosphate in the cytosol. undecaprenyl-diphosphatase, no gene assigned.
- Peptidoglycan polymer (n-1 subunits) + Prenol-45n teichoic acid-glucose substituted ⇌ glycerol teichoic acid (n=45), linked, glucose substituted + Undecaprenyl phosphate in the cytosol. Teichoic acid glucose substituted export, no gene assigned.
- Peptidoglycan polymer (n-1 subunits) + Prenol-45n teichoic acid ⇌ glycerol teichoic acid (n=45), linked, unsubstituted + Undecaprenyl phosphate in the cytosol. Teichoic acid unsubstituted export, no gene assigned.
- Prenol-45n teichoic acid + 45 UDPglucose ⇌ 45 H+ + Prenol-45n teichoic acid-glucose substituted + 45 UDP in the cytosol. Polyglycerol-phosphate alpha-glucosyltransferase, no gene assigned.
- Ethanolamine → Acetaldehyde + Ammonium in the cytosol. Ethanolamine ammonia-lyase (EC 4.3.1.7), no gene assigned.
- Acetyl-CoA + D-Glucosamine 1-phosphate → N-Acetyl-D-glucosamine 1-phosphate + CoA + H+ in the cytosol. glucosamine-1-phosphate N-acetyltransferase (EC 2.3.1.157, 2.3.1.4), no gene assigned.
- ATP + Ammonium + Undecaprenyl-diphospho-N-acetylmuramoyl-(N-acetylglucosamine)-L-alanyl-D-glutamyl-L-lysyl-D-alanyl-D-alanine → ADP + H+ + phosphate + Undecaprenyl-diphospho-N-acetylmuramoyl-(N-acetylglucosamine)-L-alanyl-D-glutaminyl-L-lysyl-D-alanyl-D-alanine in the cytosol. glutamine synthetase (uaaAgld) (EC 6.3.1.2), no gene assigned.
- Glycerol 3-phosphate + fa6coa,Iso-C16:0 CoA Isohexadecanoyl-CoA ⇌ 1-hexadecanoyl-sn-glycerol 3-phosphate + CoA in the cytosol. Hexadecanoyl(palmitoyl)-glycerol-3-phosphate O-acyltransferase, no gene assigned.
- 1,2-Diisoheptadecanoyl-sn-glycerol + UDPglucose ⇌ H+ + Monoglucosyl-1,2 diisoheptadecanoylglycerol + UDP in the cytosol. isoheptadecanoyl-UDP-glucosyltransferase (monoglucosyl), no gene assigned.
- Monoglucosyl-1,2 diisoheptadecanoylglycerol + UDPglucose ⇌ Diglucosyl-1,2 diisoheptadecanoylglycerol + H+ + UDP in the cytosol. isoheptadecanoyl-UDP-glucosyltransferase (diglucosyl), no gene assigned.
- 24 CDPglycerol + Diglucosyl-1,2 diisoheptadecanoylglycerol ⇌ 24 CMP + 24 H+ + Isoheptadecanoyllipoteichoic acid (n=24), linked, unsubstituted in the cytosol. isoheptadecanoyl-lipoteichoic acid synthesis (n=24), linked, unsubstituted, no gene assigned.
- Isoheptadecanoyllipoteichoic acid (n=24), linked, unsubstituted + 24 UDPglucose ⇌ 24 H+ + Isoheptadecanoyllipoteichoic acid (n=24), linked, glucose substituted + 24 UDP in the cytosol. Isoheptadecanoyl-lipoteichoic acid synthesis n=24 linked glucose substituted, no gene assigned.
- 24 D-alanine + 24 ATP + Isoheptadecanoyllipoteichoic acid (n=24), linked, unsubstituted → 24 AMP + 24 H2O + Isoheptadecanoyllipoteichoic acid (n=24), linked, D-alanine substituted + 24 Diphosphate in the cytosol. Isoheptadecanoyl-lipoteichoic acid synthesis n=24 unlinked D-alanine substituted, no gene assigned.
- Isoheptadecanoyllipoteichoic acid (n=24), linked, unsubstituted + 24 UDP-N-acetyl-alpha-D-glucosamine(2-) ⇌ 24 H+ + Isoheptadecanoyllipoteichoic acid (n=24), linked, N-acetyl-D-glucosamine + 24 UDP in the cytosol. isoheptadecanoyl-lipoteichoic acid synthesis (n=24), linked, N-acetylglucosamine substituted, no gene assigned.
- D-Glucosamine 1-phosphate ⇌ D-Glucosamine 6-phosphate in the cytosol. phosphoglucosamine mutase (EC 5.4.2.10), no gene assigned.
- Glycerol 3-phosphate + Stearoyl-CoA (n-C18:0CoA) → 1-octadecanoyl-sn-glycerol 3-phosphate + CoA in the cytosol. Stearoyl-glycerol-3-phosphate O-acyltransferase, no gene assigned.
- 1,2-Diacyl-sn-glycerol (dioctadecanoyl, n-C18:0) + UDPglucose → H+ + Monoglucosyl-1,2 distearoylglycerol + UDP in the cytosol. Stearoyl-UDP-glucosyltransferase monoglucosyl, no gene assigned.
- Monoglucosyl-1,2 distearoylglycerol + UDPglucose → Diglucosyl-1,2 distearoylglycerol + H+ + UDP in the cytosol. Stearoyl-UDP-glucosyltransferase diglucosyl, no gene assigned.
- 24 CDPglycerol + Diglucosyl-1,2 distearoylglycerol ⇌ 24 CMP + 24 H+ + Stearoyllipoteichoic acid (n=24), linked, unsubstituted in the cytosol. stearoyl-lipoteichoic acid synthesis (n=24), linked, unsubstituted, no gene assigned.
- Stearoyllipoteichoic acid (n=24), linked, unsubstituted + 24 UDPglucose ⇌ 24 H+ + Stearoyllipoteichoic acid (n=24), linked, glucose substituted + 24 UDP in the cytosol. Stearoyl-lipoteichoic acsd synthesis n=24 linked glucose substituted, no gene assigned.
- 24 D-alanine + 24 ATP + Stearoyllipoteichoic acid (n=24), linked, unsubstituted → 24 AMP + 24 H2O + 24 Diphosphate + Stearoyllipoteichoic acid (n=24), linked, D-alanine substituted in the cytosol. Stearoyl-lipoteichoic acid synthesis n=24 unlinked D-alanine substituted, no gene assigned.
- Stearoyllipoteichoic acid (n=24), linked, unsubstituted + 24 UDP-N-acetyl-alpha-D-glucosamine(2-) ⇌ 24 H+ + Stearoyllipoteichoic acid (n=24), linked, N-acetyl-D-glucosamine + 24 UDP in the cytosol. stearoyl-lipoteichoic acid synthesis (n=24), linked, N-acetylglucosamine substituted, no gene assigned.
- Glycerol 3-phosphate + Tetradecanoyl-CoA (n-C14:0CoA) ⇌ 1-tetradecanoyl-sn-glycerol 3-phosphate + CoA in the cytosol. Tetradecanoyl-CoA(myristoyl)-glycerol-3-phosphate O-acyltransferase, no gene assigned.
- dTDP-4-dehydro-6-deoxy-alpha-D-glucose(2-) → dTDP-4-dehydro-6-deoxy-L-mannose(2-) in the cytosol. DTDP-4-Dehydrorhamnose 3, 5-Epimerase (EC 5.1.3.13), no gene assigned.
- 24 CDPglycerol + Diglucosyl-1,2 dimyristoylglycerol ⇌ 24 CMP + 24 H+ + Myristoyllipoteichoic acid (n=24), linked, unsubstituted in the cytosol. myristoyl-lipoteichoic acid synthesis (n=24), linked, unsubstituted, no gene assigned.
- Myristoyllipoteichoic acid (n=24), linked, unsubstituted + 24 UDPglucose ⇌ 24 H+ + Myristoyllipoteichoic acid (n=24), linked, glucose substituted + 24 UDP in the cytosol. Myristoyl-lipoteichoic acid synthesis n=24 linked glucose substituted, no gene assigned.
- 24 D-alanine + 24 ATP + Myristoyllipoteichoic acid (n=24), linked, unsubstituted → 24 AMP + 24 H2O + Myristoyllipoteichoic acid (n=24), linked, D-alanine substituted + 24 Diphosphate in the cytosol. Myristoyl-lipoteichoic acid synthesis n=24 unlinked D-alanine substituted, no gene assigned.
- Myristoyllipoteichoic acid (n=24), linked, unsubstituted + 24 UDP-N-acetyl-alpha-D-glucosamine(2-) ⇌ 24 H+ + Myristoyllipoteichoic acid (n=24), linked, N-acetyl-D-glucosamine + 24 UDP in the cytosol. myristoyl-lipoteichoic acid synthesis (n=24), linked, N-acetylglucosamine substituted, no gene assigned.
- 24 CDPglycerol + Diglucosyl-1,2 dipalmitoylglycerol ⇌ 24 CMP + 24 H+ + Palmitoyllipoteichoic acid (n=24), linked, unsubstituted in the cytosol. palmitoyl-lipoteichoic acid synthesis (n=24), linked, unsubstituted, no gene assigned.
- Palmitoyllipoteichoic acid (n=24), linked, unsubstituted + 24 UDPglucose ⇌ 24 H+ + Palmitoyllipoteichoic acid (n=24), linked, glucose substituted + 24 UDP in the cytosol. Palmitoyl-lipoteichoic acid synthesis n=24 linked glucose substituted, no gene assigned.
- 24 D-alanine + 24 ATP + Palmitoyllipoteichoic acid (n=24), linked, unsubstituted → 24 AMP + 24 H2O + Palmitoyllipoteichoic acid (n=24), linked, D-alanine substituted + 24 Diphosphate in the cytosol. Palmitoyl-lipoteichoic acid synthesis n=24 unlinked D-alanine substituted, no gene assigned.
- Palmitoyllipoteichoic acid (n=24), linked, unsubstituted + 24 UDP-N-acetyl-alpha-D-glucosamine(2-) ⇌ 24 H+ + Palmitoyllipoteichoic acid (n=24), linked, N-acetyl-D-glucosamine + 24 UDP in the cytosol. palmitoyl-lipoteichoic acid synthesis (n=24), linked, N-acetylglucosamine substituted, no gene assigned.
- 24 CDPglycerol + Diglucosyl-1,2 dianteisopentadecanoylglycerol ⇌ Anteisopentadecanoyllipoteichoic acid (n=24), linked, unsubstituted + 24 CMP + 24 H+ in the cytosol. anteisopentadecanoyl-lipoteichoic acid synthesis (n=24), linked, unsubstituted, no gene assigned.
- Anteisopentadecanoyllipoteichoic acid (n=24), linked, unsubstituted + 24 UDPglucose ⇌ Anteisopentadecanoyllipoteichoic acid (n=24), linked, glucose substituted + 24 H+ + 24 UDP in the cytosol. Anteisopentadecanoyl-lipoteichoic acid synthesis n=24 linked glucose substituted, no gene assigned.
- Anteisopentadecanoyllipoteichoic acid (n=24), linked, unsubstituted + 24 D-alanine + 24 ATP → Anteisopentadecanoyllipoteichoic acid (n=24), linked, D-alanine substituted + 24 AMP + 24 H2O + 24 Diphosphate in the cytosol. Anteisopentadecanoyl-lipoteichoic acid synthesis n=24 unlinked D-alanine substituted, no gene assigned.
- Anteisopentadecanoyllipoteichoic acid (n=24), linked, unsubstituted + 24 UDP-N-acetyl-alpha-D-glucosamine(2-) ⇌ Anteisopentadecanoyllipoteichoic acid (n=24), linked, N-acetyl-D-glucosamine + 24 H+ + 24 UDP in the cytosol. anteisopentadecanoyl-lipoteichoic acid synthesis (n=24), linked, N-acetylglucosamine substituted, no gene assigned.
- 24 CDPglycerol + Diglucosyl-1,2 dianteisoheptadecanoylglycerol ⇌ Anteisoheptadecanoyllipoteichoic acid (n=24), linked, unsubstituted + 24 CMP + 24 H+ in the cytosol. anteisoheptadecanoyl-lipoteichoic acid synthesis (n=24), linked, unsubstituted, no gene assigned.
- Anteisoheptadecanoyllipoteichoic acid (n=24), linked, unsubstituted + 24 UDPglucose ⇌ Anteisoheptadecanoyllipoteichoic acid (n=24), linked, glucose substituted + 24 H+ + 24 UDP in the cytosol. Anteisoheptadecanoyl-lipoteichoic acid synthesis n=24 linked glucose substituted, no gene assigned.
- Anteisoheptadecanoyllipoteichoic acid (n=24), linked, unsubstituted + 24 D-alanine + 24 ATP → Anteisoheptadecanoyllipoteichoic acid (n=24), linked, D-alanine substituted + 24 AMP + 24 H2O + 24 Diphosphate in the cytosol. Anteisoheptadecanoyl-lipoteichoic acid synthesis n=24 unlinked D-alanine substituted, no gene assigned.
- Anteisoheptadecanoyllipoteichoic acid (n=24), linked, unsubstituted + 24 UDP-N-acetyl-alpha-D-glucosamine(2-) ⇌ Anteisoheptadecanoyllipoteichoic acid (n=24), linked, N-acetyl-D-glucosamine + 24 H+ + 24 UDP in the cytosol. anteisoheptadecanoyl-lipoteichoic acid synthesis (n=24), linked, N-acetylglucosamine substituted, no gene assigned.
- 24 CDPglycerol + Diglucosyl-1,2 diisotetradecanoylglycerol ⇌ 24 CMP + 24 H+ + Isotetradecanoyllipoteichoic acid (n=24), linked, unsubstituted in the cytosol. isotetradecanoyl-lipoteichoic acid synthesis (n=24), linked, unsubstituted, no gene assigned.
- Isotetradecanoyllipoteichoic acid (n=24), linked, unsubstituted + 24 UDPglucose ⇌ 24 H+ + Isotetradecanoyllipoteichoic acid (n=24), linked, glucose substituted + 24 UDP in the cytosol. Isotetradecanoyl-lipoteichoic acid synthesis n=24 linked glucose substituted, no gene assigned.
- 24 D-alanine + 24 ATP + Isotetradecanoyllipoteichoic acid (n=24), linked, unsubstituted → 24 AMP + 24 H2O + Isotetradecanoyllipoteichoic acid (n=24), linked, D-alanine substituted + 24 Diphosphate in the cytosol. Isotetradecanoyl-lipoteichoic acid synthesis n=24 unlinked D-alanine substituted, no gene assigned.
- Isotetradecanoyllipoteichoic acid (n=24), linked, unsubstituted + 24 UDP-N-acetyl-alpha-D-glucosamine(2-) ⇌ 24 H+ + Isotetradecanoyllipoteichoic acid (n=24), linked, N-acetyl-D-glucosamine + 24 UDP in the cytosol. isotetradecanoyl-lipoteichoic acid synthesis (n=24), linked, N-acetylglucosamine substituted, no gene assigned.
- 24 CDPglycerol + Diglucosyl-1,2 diisopentadecanoylglycerol ⇌ 24 CMP + 24 H+ + Isopentadecanoyllipoteichoic acid (n=24), linked, unsubstituted in the cytosol. isopentadecanoyl-lipoteichoic acid synthesis (n=24), linked, unsubstituted, no gene assigned.
- Isopentadecanoyllipoteichoic acid (n=24), linked, unsubstituted + 24 UDPglucose ⇌ 24 H+ + Isopentadecanoyllipoteichoic acid (n=24), linked, glucose substituted + 24 UDP in the cytosol. Isopentadecanoyl-lipoteichoic acid synthesis n=24 linked glucose substituted, no gene assigned.
- 24 D-alanine + 24 ATP + Isopentadecanoyllipoteichoic acid (n=24), linked, unsubstituted → 24 AMP + 24 H2O + Isopentadecanoyllipoteichoic acid (n=24), linked, D-alanine substituted + 24 Diphosphate in the cytosol. Isopentadecanoyl-lipoteichoic acid synthesis n=24 unlinked D-alanine substituted, no gene assigned.
- Isopentadecanoyllipoteichoic acid (n=24), linked, unsubstituted + 24 UDP-N-acetyl-alpha-D-glucosamine(2-) ⇌ 24 H+ + Isopentadecanoyllipoteichoic acid (n=24), linked, N-acetyl-D-glucosamine + 24 UDP in the cytosol. isopentadecanoyl-lipoteichoic acid synthesis (n=24), linked, N-acetylglucosamine substituted, no gene assigned.
- 24 CDPglycerol + Diglucosyl-1,2 diisohexadecanoylglycerol ⇌ 24 CMP + 24 H+ + Isohexadecanoyllipoteichoic acid (n=24), linked, unsubstituted in the cytosol. isohexadecanoyl-lipoteichoic acid synthesis (n=24), linked, unsubstituted, no gene assigned.
- Isohexadecanoyllipoteichoic acid (n=24), linked, unsubstituted + 24 UDPglucose ⇌ 24 H+ + Isohexadecanoyllipoteichoic acid (n=24), linked, glucose substituted + 24 UDP in the cytosol. Isohexadecanoyl-lipoteichoic acid synthesis n=24 linked glucose substituted, no gene assigned.
- 24 D-alanine + 24 ATP + Isohexadecanoyllipoteichoic acid (n=24), linked, unsubstituted → 24 AMP + 24 H2O + Isohexadecanoyllipoteichoic acid (n=24), linked, D-alanine substituted + 24 Diphosphate in the cytosol. Isohexadecanoyl-lipoteichoic acid synthesis n=24 unlinked D-alanine substituted, no gene assigned.
- Isohexadecanoyllipoteichoic acid (n=24), linked, unsubstituted + 24 UDP-N-acetyl-alpha-D-glucosamine(2-) ⇌ 24 H+ + Isohexadecanoyllipoteichoic acid (n=24), linked, N-acetyl-D-glucosamine + 24 UDP in the cytosol. isohexadecanoyl-lipoteichoic acid synthesis (n=24), linked, N-acetylglucosamine substituted, no gene assigned.
- H+ + NADPH + UDP-N-acetyl-3-O-(1-carboxyvinyl)-D-glucosamine → NADP+ + UDP-N-acetylmuramate in the cytosol. UDP-N-acetylenolpyruvoylglucosamine reductase (EC 1.3.1.98), no gene assigned.
- L-alanine + ATP + UDP-N-acetylmuramate → ADP + H+ + phosphate + UDP-N-acetylmuramoyl-L-alanine in the cytosol. UDP-N-acetylmuramoyl-L-alanine synthetase (EC 6.3.2.8), no gene assigned.
- ATP + D-Glutamate + UDP-N-acetylmuramoyl-L-alanine → ADP + H+ + phosphate + UDP-N-acetylmuramoyl-L-alanyl-D-glutamate in the cytosol. UDP-N-acetylmuramoyl-L-alanyl-D-glutamate synthetase (EC 6.3.2.9), no gene assigned.
- ATP + L-lysine + UDP-N-acetylmuramoyl-L-alanyl-D-glutamate ⇌ ADP + H+ + phosphate + UDP-N-acetylmuramoyl-L-alanyl-alpha-D-glutamyl-L-lysine in the cytosol. UDP-N-acetylmuramoyl-L-alanyl-D-glutamate:L-lysine ligase, no gene assigned.
- meso-2,6-Diaminoheptanedioate + ATP + UDP-N-acetylmuramoyl-L-alanyl-D-glutamate → ADP + H+ + phosphate + UDP-N-acetylmuramoyl-L-alanyl-D-gamma-glutamyl-meso-2,6-diaminopimelate in the cytosol. UDP-N-acetylmuramoyl-L-alanyl-D-glutamyl-meso-2,6-diaminopimelate synthetase (EC 6.3.2.13), no gene assigned.
- D-Alanyl-D-alanine + ATP + UDP-N-acetylmuramoyl-L-alanyl-D-gamma-glutamyl-meso-2,6-diaminopimelate → ADP + H+ + phosphate + UDP-N-acetylmuramoyl-L-alanyl-D-glutamyl-meso-2,6-diaminopimeloyl-D-alanyl-D-alanine in the cytosol. UDP-N-acetylmuramoyl-L-alanyl-D-glutamyl-meso-2,6-diaminopimeloyl-D-alanyl-D-alanine synthetase (EC 6.3.2.10), no gene assigned.
- Farnesyl diphosphate + 8 Isopentenyl diphosphate → 8 Diphosphate + Undecaprenyl diphosphate in the cytosol. Undecaprenyl diphosphate synthase (EC 2.5.1, 2.5.1.31, 2.5.1.), no gene assigned.

Subsystem: Cell wall biosynthesis